2-oxoglutarate decarboxylation to succinyl-CoA in an organism or community that the file does not name
Subsystem of output_orthofinder_from_IAI1 (PaulineGHG/aucomana), a genome-scale metabolic model of an organism or community that the file does not name. It holds 3 reactions and 3 genes.

reaction | equation | compartment | EC | gene rule | PMID
2OXOGLUTDECARB-RXN: 2-oxoglutarate decarboxylase, thiamin-requiring | 2-oxoglutarate + a [2-oxoglutarate dehydrogenase E2 protein] N6-lipoyl-L-lysine + H+ => a [2-oxoglutarate dehydrogenase E2 protein] N6-S-succinyldihydrolipoyl-L-lysine + CO2 | cytosol | - | (CP000802_1_0771) or (CP000802_1_0772) | -
RXN0-1147: 2-oxoglutarate decarboxylase, thiamin-requiring | CoA + a [2-oxoglutarate dehydrogenase E2 protein] N6-S-succinyldihydrolipoyl-L-lysine => succinyl-CoA + a [2-oxoglutarate dehydrogenase E2 protein] N6-dihydrolipoyl-L-lysine | cytosol | - | (CP000802_1_0771) or (CP000802_1_0772) | -
RXN-7716: 2-oxoglutarate decarboxylase, thiamin-requiring | a [2-oxoglutarate dehydrogenase E2 protein] N6-dihydrolipoyl-L-lysine + NAD+ => a [2-oxoglutarate dehydrogenase E2 protein] N6-lipoyl-L-lysine + NADH + H+ | cytosol | - | (CP000802_1_0120) or (CP000802_1_0771) or (CP000802_1_0772) | -